One subsystem of GCA_029023865.1 (dienerlab/2026_strain_course), a genome-scale metabolic model of an organism or community that the file does not name: 9 reactions and 4 genes.

reaction | equation | compartment | EC | gene rule | PMID
D-glucose-6-phosphate aldose-ketose-isomerase | D-glucose-6-phosphate ⇌ D-fructose-6-phosphate | cytosol | 5.3.1.9 | CP118969_1_2390 | -
L-glutamine:D-fructose-6-phosphate isomerase (deaminating) | L-Glutamine + D-fructose-6-phosphate ⇌ L-Glutamate + D-Glucosamine phosphate | cytosol | 2.6.1.16 | CP118969_1_1515 | -
L-glutamine:D-fructose-6-phosphate isomerase (deaminating) | L-Glutamine + 6-O-phosphonato-beta-D-fructofuranose ⇌ L-Glutamate + D-Glucosamine phosphate | cytosol | 2.6.1.16 | CP118969_1_1515 | -
D-Glucosamine 1-phosphate 1,6-phosphomutase | D-Glucosamine1-phosphate ⇌ D-Glucosamine phosphate | cytosol | 5.4.2.10 | CP118969_1_427 | -
beta-D-Glucose 6-phosphate ketol-isomerase | beta-D-Glucose 6-phosphate ⇌ D-fructose-6-phosphate | cytosol | 5.3.1.9 | CP118969_1_2390 | -
alpha-D-Glucose 6-phosphate ketol-isomerase | D-glucose-6-phosphate ⇌ beta-D-Glucose 6-phosphate | cytosol | 5.3.1.9 | CP118969_1_2390 | -
Acetyl-CoA:D-glucosamine-1-phosphate N-acetyltransferase | Acetyl-CoA + D-Glucosamine1-phosphate → H+ + CoA + N-Acetyl-D-glucosamine1-phosphate | cytosol | 2.3.1.157 | CP118969_1_497 | -
UTP:N-acetyl-alpha-D-glucosamine-1-phosphate uridylyltransferase | UTP + N-Acetyl-D-glucosamine1-phosphate ⇌ PPi + UDP-N-acetylglucosamine | cytosol | 2.7.7.23 | CP118969_1_497 | -
alpha-D-Glucose 6-phosphate ketol-isomerase | 6-O-phosphonato-alpha-D-glucopyranose ⇌ 6-O-phosphonato-beta-D-fructofuranose | cytosol | 5.3.1.9 | CP118969_1_2390 | -

Subsystem: UDP-N-acetyl-D-glucosamine biosynthesis I